Organism: Saccharomyces cerevisiae
Category: Metabolic

Summary
The biosynthesis of cardiolipin (CL) begins in the endoplasmic reticulum. Glycerone phosphate interacts with an NADPH resulting in the release of NADP and glycerol 3-phosphate. Glycerol 3-phosphate reacts with glycerol-3-phosphate O-acyltransferase resulting in the release of 1-acyl-sn-glycerol 3-phosphate (lysophosphatidic acid or LysoPA). The resulting compound reacts with an acyl-CoA via lysophosphatidate acyltransferase, resulting in the release of a phosphatidic acid (PA or 1,2-diacyl-sn-glycerol 3-phosphate). Phosphatidic acid is transported to the mitochondrial outer membrane. Once in, it gets transported into the mitochondrial inner membrane. The phosphatidic acid reacts with cytidine triphosphate through a phosphatidate cytidyltransferase resulting in the release of a CDP-diacylglycerol (CDP-DG). The resulting compound reacts with a glycerol 3-phosphate through a CDP-diacylglycerol-glycerol-3-phosphate 3-phosphatidyltransferase resulting in the release of cytidine monophosphate and phosphatidylglycerophosphate (PGP). PGP reacts with phosphatidylglycerophosphatase GEP4 resulting in the release of phosphatidylglycerol (PG). PG reacts with a CDP-DG through a cardiolipin synthase resulting in the release of CL and cytidine monophosphate. Cardiolipin remodelling begins with the removal of an acyl chain to form 1-monolysocardiolipin (1-MLCL) via the lipase Cld1p. This is followed by the enzyme Taz1p transferring an acyl chain from a phospholipid (e.g. phosphatidylcholine) to reform cardiolipin.

Reactions and transport
1. Hydrogen Ion + Glycerone phosphate + NADPH => NADP + Glycerol 3-phosphate
2. (2E)-Hexadecenoyl-CoA + Glycerol 3-phosphate => Coenzyme A + 1-palmitoylglycerol 3-phosphate; catalysed by Glycerol-3-phosphate O-acyltransferase (GPT2, SCT1)
3. Palmityl-CoA + 1-palmitoylglycerol 3-phosphate => Coenzyme A + PA(16:1(11Z)/18:0); catalysed by oleoyl-CoA: lysophosphatidate acyltransferase (LOA1, ALE1, TGL4, SLC1, TGL5)
4. Transport: PA(16:1(11Z)/18:0) [Mitochondrial Outer Membrane] => PA(16:1(11Z)/18:0) [Inner Membrane]; transporter: Ups1/Mdm35p heterodimer (UPS1, MDM35)
5. Transport: PA(16:1(11Z)/18:0) [Endoplasmic Reticulum] => PA(16:1(11Z)/18:0) [Mitochondrial Outer Membrane]; transporter: ERMES COMPLEX (MMM1, MDM12, MDM10, MDM34)
6. PA(16:1(11Z)/18:0) + Cytidine triphosphate + Hydrogen Ion => CDP-DG(16:1(11Z)/18:0) + Pyrophosphate; catalysed by Phosphatidate cytidylyltransferase (CDS1, TAM41); EC 2.7.7.41
7. CDP-DG(16:1(11Z)/18:0) + Glycerol 3-phosphate => Cytidine monophosphate + Hydrogen Ion + PGP(16:1(11Z)/18:0); catalysed by CDP-diacylglycerol--glycerol-3-phosphate 3-phosphatidyltransferase (PGS1); EC 2.7.8.5
8. Water + PGP(16:1(11Z)/18:0) => PG(16:1(11Z)/18:0) + Phosphate; catalysed by Phosphatidylglycerophosphatase GEP4, mitochondrial (GEP4); EC 3.1.3.27
9. CDP-DG(18:1(9Z)/18:1(9Z)) + PG(16:1(11Z)/18:0) => Cytidine monophosphate + CL(16:1(11Z)/18:0/18:1(9Z)/18:1(9Z)) + Hydrogen Ion; catalysed by Cardiolipin synthase (CMP-forming) (CRD1); EC 2.7.8.41
10. CL(16:1(11Z)/18:0/18:1(9Z)/18:1(9Z)) => CL(16:1(11Z)/18:0/18:1(9Z)/18:1(9Z)) (the change is not specified)
11. CL(16:1(11Z)/18:0/18:1(9Z)/18:1(9Z)) => 1-MLCL(0:0/16:0/16:0/16:0); catalysed by lipase Cldp1 (CENPK1137D_3078)
12. 1-MLCL(0:0/16:0/16:0/16:0) => 2-MLCL(16:0/16:0/16:0/0:0)
13. 2-MLCL(16:0/16:0/16:0/0:0) => 2-MLCL(16:0/16:0/16:0/0:0) (the change is not specified)
14. 2-MLCL(16:0/16:0/16:0/0:0) => CL(16:1(11Z)/18:0/18:1(9Z)/18:1(9Z)); catalysed by transacylase Taz1p (CENPK1137D_1833)

Proteins
Glycerol-3-phosphate O-acyltransferase 2 (GPT2, P36148); Glycerol-3-phosphate O-acyltransferase 1 (SCT1, P32784); acyl-CoA:lyso-phospholipid acyltransferase (ALE1, Q08548); Probable 1-acyl-sn-glycerol-3-phosphate acyltransferase (SLC1, P33333); Lipase 4 (TGL4, P36165); Lysophosphatidic acid:oleoyl-CoA acyltransferase 1 (LOA1, Q06508); Lipase 5 (TGL5, Q12043); CDP-diacylglycerol--glycerol-3-phosphate 3-phosphatidyltransferase (PGS1, P25578); Phosphatidate cytidylyltransferase, mitochondrial (TAM41, P53230); Phosphatidylglycerophosphatase GEP4, mitochondrial (GEP4, P38812); Protein UPS1, mitochondrial (UPS1, Q05776); Mitochondrial distribution and morphology protein 34 (MDM34, P53083); Phosphatidate cytidylyltransferase (CDS1, P38221); Mitochondrial distribution and morphology protein 35 (MDM35, O60200); Maintenance of mitochondrial morphology protein 1 (MMM1, P41800); Mitochondrial distribution and morphology protein 10 (MDM10, P18409); Mitochondrial distribution and morphology protein 12 (MDM12, Q92328); Cardiolipin synthase (CMP-forming) (CRD1, Q07560); lipase Cldp1 (CENPK1137D_3078, N1P9W4); transacylase Taz1p (CENPK1137D_1833, N1NWI7)

Metabolites
(2E)-Hexadecenoyl-CoA; 1-MLCL(0:0/16:0/16:0/16:0); 1-palmitoylglycerol 3-phosphate; 2-MLCL(16:0/16:0/16:0/0:0); CDP-DG(16:1(11Z)/18:0); CDP-DG(18:1(9Z)/18:1(9Z)); CL(16:1(11Z)/18:0/18:1(9Z)/18:1(9Z)); Coenzyme A; Cytidine monophosphate; Cytidine triphosphate; Glycerol 3-phosphate; Glycerone phosphate; Hydrogen Ion; NADP; NADPH; PA(16:1(11Z)/18:0); PG(16:1(11Z)/18:0); PGP(16:1(11Z)/18:0); Palmityl-CoA; Phosphate; Pyrophosphate; Water

References
PMID 24184646

Pathway: Cardiolipin Biosynthesis CL(16:1(11Z)/18:0/18:1(9Z)/18:1(9Z)) (SMP0011886, PW012744)